Phenylalanine, tyrosine and tryptophan biosynthesis in Blautia obeum ATCC 29174
Subsystem of . (ModelSEED/MicrobiomeNotebooks), a genome-scale metabolic model of Blautia obeum ATCC 29174. It holds 22 reactions and 22 genes.
The model file names no subsystems; reactions are grouped by the subsystem or pathway that their identifiers have in BiGG, VMH, KEGG or MetaCyc, so a group may be only a fragment of its pathway.

1. ATP:shikimate 3-phosphotransferase, EC 2.7.1.71
   ATP + Shikimate => ADP + H+ + 3-phosphoshikimate  (cytosol)
   Genes: ADFNDI_00055 or ADFNDI_11000 or ADFNDI_14355

2. Phosphoenolpyruvate:3-phosphoshikimate 5-O-(1-carboxyvinyl)-transferase, EC 2.5.1.19
   Phosphoenolpyruvate + 3-phosphoshikimate <=> Phosphate + 5-O--1-Carboxyvinyl-3-phosphoshikimate  (cytosol)
   Genes: ADFNDI_09515

3. 5-O-(1-Carboxyvinyl)-3-phosphoshikimate phosphate-lyase (chorismate-forming), EC 4.2.3.5
   5-O--1-Carboxyvinyl-3-phosphoshikimate => Phosphate + Chorismate  (cytosol)
   Genes: ADFNDI_10325

4. Chorismate pyruvate-lyase (amino-accepting), EC 4.1.3.27
   L-Glutamine + Chorismate => Pyruvate + L-Glutamate + H+ + Anthranilate  (cytosol)
   Genes: ADFNDI_02870 and (ADFNDI_02875 or ADFNDI_11065)

5. N-(5-Phospho-D-ribosyl)anthranilate:pyrophosphate phosphoribosyl-transferase, EC 2.4.2.18
   Anthranilate + PRPP => PPi + H+ + N-5-phosphoribosyl-anthranilate  (cytosol)
   Genes: ADFNDI_02880

6. N-(5-Phospho-beta-D-ribosyl)anthranilate ketol-isomerase, EC 5.3.1.24
   N-5-phosphoribosyl-anthranilate <=> 1-(2-carboxyphenylamino)-1-deoxyribulose 5-phosphate  (cytosol)
   Genes: ADFNDI_02890

7. 1-(2-Carboxyphenylamino)-1-deoxy-D-ribulose-5-phosphate carboxy-lyase(cyclizing), EC 4.1.1.48
   H+ + 1-(2-carboxyphenylamino)-1-deoxyribulose 5-phosphate => H2O + CO2 + Indoleglycerol phosphate  (cytosol)
   Genes: ADFNDI_02885

8. (1S,2R)-1-C-(indol-3-yl)glycerol 3-phosphate D-glyceraldehyde-3-phosphate-lyase, EC 4.1.2.8, 4.2.1.20
   Indoleglycerol phosphate <=> Glyceraldehyde3-phosphate + indol  (cytosol)
   Genes: ADFNDI_02900 and ADFNDI_02895

9. L-serine hydro-lyase (adding indole; L-tryptophan-forming), EC 4.2.1.122, 4.2.1.20
   L-Serine + indol => H2O + L-Tryptophan  (cytosol)
   Genes: ADFNDI_02900 and ADFNDI_02895

10. Chorismate pyruvatemutase, EC 5.4.99.5
   Chorismate => Prephenate  (cytosol)
   Genes: ADFNDI_07280 or ADFNDI_07280 or ADFNDI_14355

11. Prephenate:NAD+ oxidoreductase(decarboxylating), EC 1.3.1.12
   NAD + Prephenate => NADH + CO2 + p-hydroxyphenylpyruvate  (cytosol)
   Genes: ADFNDI_09510 or ADFNDI_09515

12. Prephenate:NADP+ oxidoreductase(decarboxylating), EC 1.3.1.13
   NADP + Prephenate => NADPH + CO2 + p-hydroxyphenylpyruvate  (cytosol)
   Genes: ADFNDI_09510

13. prephenate hydro-lyase (decarboxylating; phenylpyruvate-forming), EC 4.2.1.51, 4.2.1.91
   H+ + Prephenate => H2O + CO2 + Phenylpyruvate  (cytosol)
   Genes: ADFNDI_07280 or ADFNDI_07280 or ADFNDI_14355

14. L-arogenate:2-oxoglutarate aminotransferase, EC 2.6.1.57, 2.6.1.78
   Oxaloacetate + Pretyrosine <=> L-Aspartate + Prephenate  (cytosol)
   Genes: ADFNDI_15195

15. chorismate pyruvate-lyase (amino-accepting; anthranilate-forming), EC 4.1.3.27
   NH3 + Chorismate => H2O + Pyruvate + H+ + Anthranilate  (cytosol)
   Genes: ADFNDI_02870 and (ADFNDI_02875 or ADFNDI_11065)

16. Shikimate:NADP+ 3-oxidoreductase, EC 1.1.1.25, 1.1.1.282
   NADP + Shikimate <=> NADPH + H+ + 3-Dehydroshikimate  (cytosol)
   Genes: ADFNDI_14260 or ADFNDI_14275 or ADFNDI_14275

17. shikimate:NAD+ 3-oxidoreductase, EC 1.1.1.-, 1.1.1.282
   NAD + Shikimate <=> NADH + H+ + 3-Dehydroshikimate  (cytosol)
   Genes: (ADFNDI_14260 or ADFNDI_14275) and ADFNDI_14275

18. L-quinate:NAD+ 3-oxidoreductase, EC 1.1.1.24, 1.1.1.282
   NAD + Quinate <=> NADH + H+ + 5-Dehydroquinate  (cytosol)
   Genes: (ADFNDI_14260 or ADFNDI_14275) and ADFNDI_14275

19. 3-Dehydroquinate hydro-lyase, EC 4.2.1.10
   5-Dehydroquinate => H2O + 3-Dehydroshikimate  (cytosol)
   Genes: ADFNDI_14295

20. L-quinate:NADP+ 3-oxidoreductase, EC 1.1.1.282
   NADP + Quinate <=> NADPH + H+ + 5-Dehydroquinate  (cytosol)
   Genes: (ADFNDI_14260 or ADFNDI_14275) and ADFNDI_14275

21. Phosphoenolpyruvate:D-erythrose-4-phosphate C-(1-carboxyvinyl)transferase (phosphate hydrolysing, 2-carboxy-2-oxoethyl-forming), EC 2.5.1.54, 4.1.2.15
   H2O + Phosphoenolpyruvate + D-Erythrose4-phosphate => Phosphate + DAHP  (cytosol)
   Genes: ADFNDI_00345 or ADFNDI_04785

22. 2-Dehydro-3-deoxy-D-arabino-heptonate 7-phosphate phosphate-lyase (cyclyzing), EC 4.2.3.4
   DAHP => Phosphate + 5-Dehydroquinate  (cytosol)
   Genes: ADFNDI_08980